Methane metabolism in Blautia sp. 2789STDY5608796 & sp. 2789STDY5608848 (metagenomic species pangenome msp_1038)
Subsystem of Gut microbiome atlas model msp_1038, a genome-scale metabolic model of Blautia sp. 2789STDY5608796 & sp. 2789STDY5608848 (metagenomic species pangenome msp_1038). It holds 4 reactions.
The model file names no subsystems; reactions are grouped by the subsystem or pathway that their identifiers have in BiGG, VMH, KEGG or MetaCyc, so a group may be only a fragment of its pathway.

- H2O + D-fructose-1,6-bisphosphate -> Phosphate + H+ + D-fructose-6-phosphate in the cytosol. D-Fructose-1,6-bisphosphate 1-phosphohydrolase (EC 3.1.3.11), no gene assigned.
- D-arabino-6-Phospho-hex-3-ulose <-> D-fructose-6-phosphate in the cytosol. rxn03644 (EC 5.-.-.-), no gene assigned.
- Formaldehyde + D-Xylulose5-phosphate -> Glyceraldehyde3-phosphate + Glycerone in the cytosol. D-Xylulose-5-phosphate:formaldehyde glycolaldehydetransferase (EC 2.2.1.3), no gene assigned.
- H2O + Formylmethanofuran <-> Formate + Methanofuran in the cytosol. rxn07849 (EC 1.2.99.5), no gene assigned.